Cardiolipin Biosynthesis CL(i-15:0/21:0/22:0/a-25:0) (SMP0339616)

Organism: Mus musculus
Category: Metabolite Pathway / Metabolic

Summary
Cardiolipin (CL) is an important component of the inner mitochondrial membrane where it constitutes about 20% of the total lipid composition. It is essential for the optimal function of numerous enzymes that are involved in mitochondrial energy metabolism (Wikipedia). Cardiolipin biosynthesis occurs mainly in the mitochondria, but there also exists an alternative synthesis route for CDP-diacylglycerol that takes place in the endoplasmic reticulum. This second route may supplement this pathway. All membrane-localized enzymes are coloured dark green in the image. First, dihydroxyacetone phosphate (or glycerone phosphate) from glycolysis is used by the cytosolic enzyme glycerol-3-phosphate dehydrogenase [NAD(+)] to synthesize sn-glycerol 3-phosphate. Second, the mitochondrial outer membrane enzyme glycerol-3-phosphate acyltransferase esterifies an acyl-group to the sn-1 position of sn-glycerol 3-phosphate to form 1-acyl-sn-glycerol 3-phosphate (lysophosphatidic acid or LPA). Third, the enzyme 1-acyl-sn-glycerol-3-phosphate acyltransferase converts LPA into phosphatidic acid (PA or 1,2-diacyl-sn-glycerol 3-phosphate) by esterifying an acyl-group to the sn-2 position of the glycerol backbone. PA is then transferred to the inner mitochondrial membrane to continue cardiolipin synthesis. Fourth, magnesium-dependent phosphatidate cytidylyltransferase catalyzes the conversion of PA into CDP-diacylglycerol. Fifth, CDP-diacylglycerol--glycerol-3-phosphate 3-phosphatidyltransferase synthesizes phosphatidylglycerophosphate (PGP). Sixth, phosphatidylglycerophosphatase and protein-tyrosine phosphatase dephosphorylates PGP to form phosphatidylglycerol (PG). Last, cardiolipin synthase catalyzes the synthesis of cardiolipin by transferring a phosphatidyl group from a second CDP-diacylglycerol to PG. It requires a divalent metal cation cofactor.

References
PMID 3027100, PMID 3755721, PMID 3015943, PMID 1721057, PMID 16682971, PMID 16141072